Methionine Metabolism in an organism or community that the file does not name
Subsystem of 867_or_mb1_mdr_rdr_dp_mb2_lib_bz_fix (JorgeAEP/JorgeEspejel_MasterThesis), a genome-scale metabolic model of an organism or community that the file does not name. It holds 24 reactions and 21 genes.
The model file names no subsystems; reactions are grouped by the subsystem or pathway that their identifiers have in BiGG, VMH, KEGG or MetaCyc, so a group may be only a fragment of its pathway.

- 2,3-diketo-5-methylthio-1-phosphopentane <-> 2-Hydroxy-3-keto-5-methylthiopentenyl-1-phosphate in the cytosol. 2;3-diketo-5-methylthiopentyl-1-phosphate enolase (EC 3.1.3.77, 5.3.2.5), no gene assigned.
- H2O + 2-Hydroxy-3-keto-5-methylthiopentenyl-1-phosphate <-> 1,2-Dihydroxy-5-(methylthio)pent-1-en-3-one + Phosphate in the cytosol. 2-hydroxy-3-keto-5-methylthiopentenyl-1-phosphate phosphatase (EC 3.1.3.77, 3.1.3.87), no gene assigned.
- Acetyl-CoA + L-Homoserine -> O Acetyl L homoserine + CoA in the cytosol. Homoserine O trans acetylase (EC 2.3.1.31), encoded by NKCLLO_01319 or NKCLLO_03455.
- O Acetyl L homoserine + Methanethiol -> Acetate + H+ + L-Methionine in the cytosol. O acetylhomoserine  thiol  lyase (EC 2.5.1.49), encoded by NKCLLO_01319.
- O Acetyl L homoserine + L-Cysteine <-> Acetate + L-Cystathionine + H+ in the cytosol. Metb1 (rev) (EC 2.5.1.48), encoded by NKCLLO_02696.
- L-Cystathionine + H2O -> 2-Oxobutanoate + L-Cysteine + Ammonium in the cytosol. Cystathionine g lyase (EC 4.4.1.1), encoded by NKCLLO_02696.
- L-Cysteine + O-Succinyl-L-homoserine -> L-Cystathionine + H+ + Succinate in the cytosol. O-succinylhomoserine lyase (L-cysteine) (EC 2.5.1.48), encoded by NKCLLO_02696 or NKCLLO_03453.
- L-Cystathionine + H2O -> L-Homocysteine + Ammonium + Pyruvate in the cytosol. Cystathionine b-lyase (EC 4.4.1.8), encoded by NKCLLO_02696.
- S-Adenosyl-L-homocysteine + H2O <-> Adenosine + L-Homocysteine in the cytosol. Adenosylhomocysteinase (EC 3.3.1.1), encoded by NKCLLO_03534.
- L-Homocysteine + L-Serine -> L-Cystathionine + H2O in the cytosol. Cystathionine beta synthase (EC 4.2.1.22), encoded by NKCLLO_03970 or NKCLLO_04410.
- S-Adenosyl-L-methionine + L-Homocysteine -> S-Adenosyl-L-homocysteine + H+ + L-Methionine in the cytosol. Homocysteine S-methyltransferase (EC 2.1.1.10), encoded by NKCLLO_03751.
- S-Adenosyl-L-methionine + Cytosine <-> 5-Methylcytosine + S-Adenosyl-L-homocysteine + H+ in the cytosol. Cytosine 5 methyltransferase (EC 2.1.1.37), no gene assigned.
- ATP + H2O + L-Methionine -> S-Adenosyl-L-methionine + Phosphate + Diphosphate in the cytosol. Methionine adenosyltransferase (EC 2.5.1.6), encoded by NKCLLO_03450.
- H2O + L-Methionine -> 2-Oxobutanoate + Methanethiol + Ammonium in the cytosol. Methionine g lyase (EC 4.4.1.11), encoded by NKCLLO_02696 or NKCLLO_03458.
- Hydrogen peroxide + L-Methionine -> H2O + L-Methionine Sulfoxide in the cytosol. Methionine oxidation (spontaneous), spontaneous (no gene).
- L-Methionine Sulfoxide + Reduced thioredoxin -> H2O + L-Methionine + Oxidized thioredoxin in the cytosol. L-methionine-S-oxide reductase (EC 1.8.4.13, 1.8.4.14), encoded by NKCLLO_01045 or NKCLLO_02202 or NKCLLO_02214 or NKCLLO_03295 or (NKCLLO_01045 and NKCLLO_03388) or (NKCLLO_02202 and NKCLLO_03388) or (NKCLLO_03295 and NKCLLO_03388).
- Hydrogen peroxide + L-Methionine -> H2O + L-methionine-R-sulfoxide in the cytosol. Methionine oxidation 2 (spontaneous), spontaneous (no gene).
- L-methionine-R-sulfoxide + Reduced thioredoxin -> H2O + L-Methionine + Oxidized thioredoxin in the cytosol. L-methionine-R-sulfoxide reductase (EC 1.8.4.14), encoded by NKCLLO_01045 or NKCLLO_02202 or NKCLLO_02213 or NKCLLO_03295 or NKCLLO_04405 or (NKCLLO_01045 and NKCLLO_03388) or (NKCLLO_02202 and NKCLLO_03388) or (NKCLLO_02202 and NKCLLO_04405) or (NKCLLO_03295 and NKCLLO_03388) or (NKCLLO_03295 and NKCLLO_04405).
- L-Homocysteine + 5 Methyltetrahydropteroyltri L glutamate C25H36N8O12 <-> Tetrahydropteroyltri L glutamate C24H34N8O12 + L-Methionine in the cytosol. MS_1, encoded by NKCLLO_00294.
- 5-Methyltetrahydrofolate + L-Homocysteine -> H+ + L-Methionine + 5,6,7,8-Tetrahydrofolate in the cytosol. Methionine synthase (EC 2.1.1.13), encoded by NKCLLO_03471 or NKCLLO_03473 or NKCLLO_03487.
- L-Homocysteine + 5 Methyltetrahydropteroyltri L glutamate C25H36N8O12 -> L-Methionine + Tetrahydropteroyltri L glutamate C24H34N8O12 in the cytosol. 5 methyltetrahydropteroyltriglutamate homocysteine S methyltransferase (EC 2.1.1.14), encoded by NKCLLO_03487.
- Hydrogen sulfide + O-Succinyl-L-homoserine <-> L-Homocysteine + Succinate + H+ in the cytosol. O succinylhomoserine lyase  H2S (EC 2.5.1.-, 2.5.1.48), encoded by NKCLLO_03458 or NKCLLO_01319 or NKCLLO_02696.
- O Acetyl L homoserine + Hydrogen sulfide -> Acetate + H+ + L-Homocysteine in the cytosol. O acetylhomoserine  thiol  lyase (EC 2.5.1.49), encoded by NKCLLO_01319 or NKCLLO_02696 or NKCLLO_03453 or NKCLLO_03458.
- H2O + O-Succinyl-L-homoserine -> 2-Oxobutanoate + H+ + Ammonium + Succinate in the cytosol. O succinylhomoserine lyase  elimination   reversible (EC 2.5.1.48, 4.2.99.9), encoded by NKCLLO_02696.

Genes: NKCLLO_03534, NKCLLO_01319, NKCLLO_02696, NKCLLO_03453, NKCLLO_03458, NKCLLO_03970, NKCLLO_04410, NKCLLO_03751, NKCLLO_03455, NKCLLO_03450, NKCLLO_03471, NKCLLO_03473, NKCLLO_03487, NKCLLO_01045, NKCLLO_02202, NKCLLO_02214, NKCLLO_03295, NKCLLO_03388, NKCLLO_02213, NKCLLO_04405, NKCLLO_00294